1839807.4 (emmamglass/ProbioticsAndWomensHealth): Drug metabolism - other enzymes
Organism: Rappaport israeli
8 reactions and 9 genes.
The model file names no subsystems; reactions are grouped by the subsystem or pathway that their identifiers have in BiGG, VMH, KEGG or MetaCyc, so a group may be only a fragment of its pathway.
The model names genes by KEGG entries, such as psya:AOT82_388. These are probably homologs, not this organism's own genes.

1. 6-Methylthiopurine 5'-Monophosphate Ribonucleotide:Diphosphate Phospho-D-Ribosyltransferase, EC 2.4.2.8
   PRPP + 6-Methylmercaptopurine <=> 6-Methylthioinosine-5'-monophosphate + PPi + H+  (cytosol)
   Genes: psya:AOT82_388

2. 6-Thioinosine 5'-Monophosphate:Diphosphate Phospho-D-Ribosyltransferase, EC 2.4.2.8
   Mercaptopurine + PRPP <=> 6-Thioinosine 5'-monophosphate + PPi + H+  (cytosol)
   Genes: psya:AOT82_388

3. 6-thioinosine 5'-monophosphate:NAD+ oxidoreductase, EC 1.1.1.205
   H2O + NAD + 6-Thioinosine 5'-monophosphate <=> 6-Thioxanthine 5'-monophosphate + NADH + H+  (cytosol)
   Genes: ccv:CCV52592_0979 or chj:NCTC10426_01652

4. 6-Thioxanthine 5'-Monophosphate:L-Glutamine Amido-Ligase (Amp-Forming), EC 6.3.5.2
   H2O + ATP + L-Glutamine + 6-Thioxanthine 5'-monophosphate <=> 6-Thioguanosine monophosphate + PPi + AMP + L-Glutamate + 3 H+  (cytosol)
   Genes: dno:DNO_0380 or chj:NCTC10426_01977

5. 6-Thioguanosine Monophosphate:Diphosphate Phospho-D-Ribosyltransferase, EC 2.4.2.8
   Thioguanine + PRPP <=> 6-Thioguanosine monophosphate + PPi + H+  (cytosol)
   Genes: psya:AOT82_388

6. 5'-deoxy-5-fluorouridine:phosphate deoxy-alpha-D-ribosyltransferase, EC 2.4.2.4
   5-FU + 5-Deoxyribose-1-phosphate => Doxifluridine + Phosphate  (cytosol)
   Genes: pay:PAU_00514 or cste:H3L98_06840

7. 5'-deoxy-5-fluorocytidine aminohydrolase, EC 3.5.4.5
   5'-Deoxy-5-fluorocytidine + H2O + H+ <=> Doxifluridine + NH3  (cytosol)
   Genes: psky:A6B44_01165 or dau:Daud_2046

8. 5-fluorodeoxyuridine:phosphate deoxy-alpha-D-ribosyltransferase, EC 2.4.2.4
   deoxyribose-1-phosphate + 5-FU => Floxuridine + Phosphate  (cytosol)
   Genes: pay:PAU_00514 or cste:H3L98_06840

Genes: psya:AOT82_388, pay:PAU_00514, cste:H3L98_06840, ccv:CCV52592_0979, chj:NCTC10426_01652, psky:A6B44_01165, dau:Daud_2046, dno:DNO_0380, chj:NCTC10426_01977